Cardiolipin Biosynthesis CL(18:3(6Z,9Z,12Z)/20:1(13Z)/20:1(13Z)/20:1(13Z)) (SMP0082097, PW083113)

Organism: Arabidopsis thaliana
Category: Metabolic

Steps
1. NADH + Dihydroxyacetone phosphate + Hydrogen Ion => NAD + Glycerol 3-phosphate; enzyme: Glycerol-3-phosphate dehydrogenase [NAD(+)], chloroplastic (DHAPRD)
2. gamma-Linolenoyl-CoA + Glycerol 3-phosphate => Coenzyme A + LPA(18:3(6Z,9Z,12Z)/0:0); enzyme: glycerol-3-phosphate acyltransferase 1 (GPAT1)
3. Paullinoyl-CoA + LPA(18:3(6Z,9Z,12Z)/0:0) => Coenzyme A + PA(18:3(6Z,9Z,12Z)/20:1(13Z)); enzyme: 1-acyl-sn-glycerol-3-phosphate acyltransferase 3 (LPAT3)
4. Transport: PA(18:3(6Z,9Z,12Z)/20:1(13Z)) [Mitochondrial Outer Membrane] => PA(18:3(6Z,9Z,12Z)/20:1(13Z)) [Mitochondrial Inner Membrane]
5. Cytidine triphosphate + PA(18:3(6Z,9Z,12Z)/20:1(13Z)) => CDP-DG(18:3(6Z,9Z,12Z)/20:1(13Z)) + Pyrophosphate; enzyme: Phosphatidate cytidylyltransferase 1 (CDS1); EC 2.7.7.41
6. CDP-DG(18:3(6Z,9Z,12Z)/20:1(13Z)) + Glycerol 3-phosphate => Cytidine monophosphate + PGP(18:3(6Z,9Z,12Z)/20:1(13Z)); enzyme: CDP-diacylglycerol--glycerol-3-phosphate 3-phosphatidyltransferase 1, chloroplastic (PGP1); EC 2.7.8.5
7. Water + PGP(18:3(6Z,9Z,12Z)/20:1(13Z)) => PG(18:3(6Z,9Z,12Z)/20:1(13Z)) + Phosphate; enzyme: Putative dual specificity protein phosphatase DSP8 (AT2G35680)
8. PG(18:3(6Z,9Z,12Z)/20:1(13Z)) + CDP-DG(20:1(13Z)/20:1(13Z)) => Cytidine monophosphate + CL(18:3(6Z,9Z,12Z)/20:1(13Z)/20:1(13Z)/20:1(13Z)); enzyme: Cardiolipin synthase (CMP-forming), mitochondrial (CLS)

Linked pathways
Glycolysis via Dihydroxyacetone phosphate

Proteins
Cardiolipin synthase (CMP-forming), mitochondrial (CLS, Q93YW7); Phosphatidate cytidylyltransferase 1 (CDS1, O04928); 1-acyl-sn-glycerol-3-phosphate acyltransferase 3 (LPAT3, Q9SYC8); Putative dual specificity protein phosphatase DSP8 (AT2G35680, Q9ZQP1); glycerol-3-phosphate acyltransferase 1 (GPAT1, Q9SHJ5); CDP-diacylglycerol--glycerol-3-phosphate 3-phosphatidyltransferase 1, chloroplastic (PGP1, O80952); Glycerol-3-phosphate dehydrogenase [NAD(+)] 1, chloroplastic (DHAPRD, Q9SCX9)

Metabolites
CDP-DG(18:3(6Z,9Z,12Z)/20:1(13Z)); CDP-DG(20:1(13Z)/20:1(13Z)); CL(18:3(6Z,9Z,12Z)/20:1(13Z)/20:1(13Z)/20:1(13Z)); Coenzyme A; Cytidine monophosphate; Cytidine triphosphate; Dihydroxyacetone phosphate; Glycerol 3-phosphate; Hydrogen Ion; LPA(18:3(6Z,9Z,12Z)/0:0); NAD; NADH; PA(18:3(6Z,9Z,12Z)/20:1(13Z)); PG(18:3(6Z,9Z,12Z)/20:1(13Z)); PGP(18:3(6Z,9Z,12Z)/20:1(13Z)); Paullinoyl-CoA; Phosphate; Pyrophosphate; Water; gamma-Linolenoyl-CoA

Summary
Cardiolipin (CL) is an important component of the inner mitochondrial membrane, and it is essential for the optimal function of numerous enzymes that are involved in mitochondrial energy metabolism (Wikipedia). Cardiolipin biosynthesis occurs mainly in the mitochondria. All membrane-localized enzymes are coloured dark green in the image. First, dihydroxyacetone phosphate (or glycerone phosphate) from glycolysis is used by the chloroplastic enzyme glycerol-3-phosphate dehydrogenase [NAD(+)] to synthesize sn-glycerol 3-phosphate. Second, the mitochondrial enzyme glycerol-3-phosphate acyltransferase esterifies an acyl-group to the sn-1 position of sn-glycerol 3-phosphate to form 1-acyl-sn-glycerol 3-phosphate (lysophosphatidic acid or LPA). Third, the enzyme 1-acyl-sn-glycerol-3-phosphate acyltransferase converts LPA into phosphatidic acid (PA or 1,2-diacyl-sn-glycerol 3-phosphate) by esterifying an acyl-group to the sn-2 position of the glycerol backbone. PA is then transferred to the inner mitochondrial membrane to continue cardiolipin synthesis. Fourth, magnesium-dependent phosphatidate cytidylyltransferase catalyzes the conversion of PA into CDP-diacylglycerol. Fifth, CDP-diacylglycerol--glycerol-3-phosphate 3-phosphatidyltransferase synthesizes phosphatidylglycerophosphate (PGP). Sixth, phosphatidylglycerophosphatase and protein-tyrosine phosphatase dephosphorylates PGP to form phosphatidylglycerol (PG). Last, cardiolipin synthase catalyzes the synthesis of cardiolipin by transferring a phosphatidyl group from a second CDP-diacylglycerol to PG. It requires a divalent metal cation cofactor.